One subsystem of 868129.3 (emmamglass/bacterialvaginosis_interactions), a genome-scale metabolic model of Prevotella bivia DSM 20514: 5 reactions and 2 genes.
The model file names no subsystems; reactions are grouped by the subsystem or pathway that their identifiers have in BiGG, VMH, KEGG or MetaCyc, so a group may be only a fragment of its pathway.
The model names genes by KEGG entries, such as laj:A0128_11770. These are probably homologs, not this organism's own genes.

1. Butanoyl-CoA:oxygen 2-oxidoreductase, EC 1.3.3.6, 1.3.8.1, 1.3.99.-
   Butyryl-CoA + FAD <-> Crotonyl-CoA + FADH2  (cytosol)
   Genes: laj:A0128_11770 or fnu:FN1424

2. Lauroyl-CoA:(acceptor) 2,3-oxidoreductase, EC 1.3.3.6, 1.3.99.-, 1.3.99.13
   (2E)-Dodecenoyl-CoA + FADH2 -> Lauroyl-CoA + FAD  (cytosol)
   Genes: laj:A0128_11770

3. Octanoyl-CoA:oxygen 2-oxidoreductase, EC 1.3.3.6, 1.3.99.-, 1.3.99.13
   (2E)-Octenoyl-CoA + FADH2 -> Octanoyl-CoA + FAD  (cytosol)
   Genes: laj:A0128_11770

4. Decanoyl-CoA:(acceptor) 2,3-oxidoreductase, EC 1.3.3.6, 1.3.99.-, 1.3.99.13
   (2E)-Decenoyl-CoA + FADH2 -> Decanoyl-CoA + FAD  (cytosol)
   Genes: laj:A0128_11770

5. Palmitaldehyde:NAD+ oxidoreductase, EC 1.2.1.48
   Hexadecanal + H2O + NAD <-> NADH + 2 H+ + Palmitate  (cytosol)

Genes: laj:A0128_11770, fnu:FN1424

Subsystem: Fatty Acid Degradation